Branched-Chain Amino Acid Biosynthesis in Bifidobacterium longum NCC2705
Subsystem of Bifidobacterium_longum_NCC2705_SEED_model (yw595/SEED), a genome-scale metabolic model of Bifidobacterium longum NCC2705. It holds 14 reactions and 10 genes.

1. 3-Isopropylmalate:NAD+ oxidoreductase (rxn03062), EC 1.1.1.85
   NAD + 3-Isopropylmalate ⇌ NADH + H+ + 2-isopropyl-3-oxosuccinate  (cytosol)
   Genes: peg.1156

2. (R)-2,3-Dihydroxy-3-methylpentanoate:NADP+ oxidoreductase (rxn03435), EC 1.1.1.86
   NADP + 2,3-Dihydroxy-3-methylvalerate ⇌ NADPH + H+ + (R)-3-Hydroxy-3-methyl-2-oxopentanoate  (cytosol)
   Genes: peg.488 and peg.489

3. (S)-2-Aceto-2-hydroxybutanoate:NADP+ oxidoreductase (isomerizing) (rxn03436), EC 1.1.1.86
   2-Aceto-2-hydroxybutanoate ⇌ (R)-3-Hydroxy-3-methyl-2-oxopentanoate  (cytosol)
   Genes: peg.488 and peg.489

4. 2-Acetolactate methylmutase (rxn02187), EC 5.4.99.3
   ALCTT ⇌ 2-Oxo-3-hydroxyisovalerate  (cytosol)
   Genes: peg.488 and peg.489

5. (R)-2,3-Dihydroxy-3-methylbutanoate:NADP+ oxidoreductase (rxn03068), EC 1.1.1.86
   NADP + 2,3-Dihydroxy-isovalerate ⇌ NADPH + H+ + 2-Oxo-3-hydroxyisovalerate  (cytosol)
   Genes: peg.488 and peg.489

6. L-threonine ammonia-lyase (rxn00737), EC 4.3.1.19
   L-Threonine → NH3 + 2-Oxobutyrate  (cytosol)
   Genes: peg.1450

7. (S)-2-Aceto-2-hydroxybutanoate pyruvate-lyase (carboxylating) (rxn03194), EC 2.2.1.6
   2-Oxobutyrate + 2-Hydroxyethyl-ThPP ⇌ TPP + 2-Aceto-2-hydroxybutanoate  (cytosol)
   Genes: peg.269 and peg.270

8. pyruvate:thiamin diphosphate acetaldehydetransferase (rxn00011), EC 1.2.4.1
   Pyruvate + TPP + H+ → CO2 + 2-Hydroxyethyl-ThPP  (cytosol)
   Genes: peg.269 and peg.270

9. 2-Acetolactate pyruvate-lyase (carboxylating) (rxn02185), EC 2.2.1.6
   TPP + ALCTT ⇌ Pyruvate + 2-Hydroxyethyl-ThPP  (cytosol)
   Genes: peg.269 and peg.270

10. 3-Isopropylmalate hydro-lyase (rxn02811), EC 4.2.1.33
   3-Isopropylmalate ⇌ H2O + 2-Isopropylmaleate  (cytosol)
   Genes: peg.1194 and peg.1195

11. 2-Isopropylmalate hydro-lyase (rxn02789), EC 4.2.1.33
   2-Isopropylmalate ⇌ H2O + 2-Isopropylmaleate  (cytosol)
   Genes: peg.1194 and peg.1195

12. 2,3-Dihydroxy-3-methylbutanoate hydro-lyase (rxn00898), EC 4.2.1.9
   2,3-Dihydroxy-isovalerate → H2O + 3-Methyl-2-oxobutanoate  (cytosol)
   Genes: peg.1702

13. 3-Carboxy-3-hydroxy-4-methylpentanoate 3-methyl-2-oxobutanoate-lyase (rxn00902), EC 4.1.3.12
   H2O + Acetyl-CoA + 3-Methyl-2-oxobutanoate → CoA + H+ + 2-Isopropylmalate  (cytosol)
   Genes: peg.450

14. (R)-2,3-Dihydroxy-3-methylpentanoate hydro-lyase (rxn03437), EC 4.2.1.9
   2,3-Dihydroxy-3-methylvalerate → H2O + 3MOP  (cytosol)
   Genes: peg.1702

Genes: peg.269, peg.270, peg.1194, peg.1195, peg.1156, peg.450, peg.488, peg.489, peg.1450, peg.1702